One subsystem of Path2Models BMID000000140428, a genome-scale metabolic model of Brucella melitensis biotype 1 (strain 16M / ATCC 23456 / NCTC 10094): 26 reactions and 14 genes.
The model assigns no subsystems; reactions are grouped by the KEGG pathway of their KEGG reaction, so a group may be only a fragment of its pathway. Arrows are two-way because the pipeline did not curate directions.

1. 5,10-Methylenetetrahydrofolate:dUMP C-methyltransferase, EC 2.1.1.45
   (6R)-5,10-methylenetetrahydrofolate + dUMP <-> dTMP + dihydrofolate(2-)  (intracellular)
   Genes: BME_RS03030 [BMEI0608]

2. 5,6,7,8-tetrahydrofolate:NAD+ oxidoreductase, EC 1.5.1.3
   H(+) + NADH(2-) + dihydrofolate(2-) <-> (6S)-5,6,7,8-tetrahydrofolate + NAD(+)  (intracellular)
   Genes: BME_RS03035 [BMEI0609]

3. dihydrofolate:NAD+ oxidoreductase, EC 1.5.1.3
   H(+) + NADH(2-) + folate <-> dihydrofolate(2-) + NAD(+)  (intracellular)
   Genes: BME_RS03035 [BMEI0609]

4. 5,6,7,8-tetrahydrofolate:NADP+ oxidoreductase, EC 1.5.1.3
   H(+) + dihydrofolate(2-) + NADPH <-> NADP(+) + (6S)-5,6,7,8-tetrahydrofolate  (intracellular)
   Genes: BME_RS03035 [BMEI0609]

5. dihydrofolate:NADP+ oxidoreductase, EC 1.5.1.3
   H(+) + NADPH + folate <-> dihydrofolate(2-) + NADP(+)  (intracellular)
   Genes: BME_RS03035 [BMEI0609]

6. 5-methyltetrahydrofolate:NADP+ oxidoreductase, EC 1.5.1.20, 1.7.99.5
   H(+) + (6R)-5,10-methylenetetrahydrofolate + NADPH <-> 5-methyltetrahydrofolate(2-) + NADP(+)  (intracellular)
   Genes: metF [BMEI0559]

7. 5-Methyltetrahydrofolate:L-homocysteine S-methyltransferase, EC 2.1.1.13, 2.1.1.14
   L-methionine zwitterion + (6S)-5,6,7,8-tetrahydrofolate <-> homocysteine zwitterion + 5-methyltetrahydrofolate(2-)  (intracellular)
   Genes: metH [BMEI1759]

8. 5-methyltetrahydrofolate:NAD+ oxidoreductase, EC 1.5.1.20
   H(+) + NADH(2-) + (6R)-5,10-methylenetetrahydrofolate <-> 5-methyltetrahydrofolate(2-) + NAD(+)  (intracellular)
   Genes: metF [BMEI0559]

9. 5-methyltetrahydrofolate:ferredoxin oxidoreductase, EC 1.5.7.1
   2 H(+) + 2 reduced ferredoxin + (6R)-5,10-methylenetetrahydrofolate <-> 2 oxidized ferredoxin + 5-methyltetrahydrofolate(2-)  (intracellular)
   Genes: metF [BMEI0559]

10. 5,6,7,8-tetrahydrofolate:NAD+ oxidoreductase, EC 1.5.1.3
   2 H(+) + 2 NADH(2-) + folate <-> (6S)-5,6,7,8-tetrahydrofolate + 2 NAD(+)  (intracellular)
   Genes: BME_RS03035 [BMEI0609]

11. 5,10-methylenetetrahydrofolate:NAD+ oxidoreductase, EC 1.5.1.15, 1.5.1.5
   (6R)-5,10-methylenetetrahydrofolate + NAD(+) <-> NADH(2-) + (6R)-5,10-methenyltetrahydrofolate  (intracellular)
   Genes: folD [BMEII0510]

12. R04326, EC 2.1.2.2
   H2O + N(1)-(5-phospho-D-ribosyl)glycinamide(1-) + (6R)-5,10-methenyltetrahydrofolate <-> 2 H(+) + N(2)-formyl-N(1)-(5-phospho-D-ribosyl)glycinamide(2-) + (6S)-5,6,7,8-tetrahydrofolate  (intracellular)
   Genes: purN [BMEI1241]

13. 10-Formyltetrahydrofolate:5'-phosphoribosylglycinamide formyltransferase, EC 2.1.2.2
   H(+) + N(2)-formyl-N(1)-(5-phospho-D-ribosyl)glycinamide(2-) + (6S)-5,6,7,8-tetrahydrofolate <-> 10-formyltetrahydrofolate(2-) + N(1)-(5-phospho-D-ribosyl)glycinamide(1-)  (intracellular)
   Genes: purN [BMEI1241] or purH [BMEI0233]

14. 10-Formyltetrahydrofolate:5'-phosphoribosyl-5-amino-4-imidazolecarboxamide formyltransferase, EC 2.1.2.3
   10-formyltetrahydrofolate(2-) + 5-amino-1-(5-phospho-D-ribosyl)imidazole-4-carboxamide(2-) <-> 5-formamido-1-(5-phospho-D-ribosyl)imidazole-4-carboxamide(2-) + (6S)-5,6,7,8-tetrahydrofolate  (intracellular)
   Genes: purH [BMEI0233] or purN [BMEI1241]

15. 5,10-Methylenetetrahydrofolate:glycine hydroxymethyltransferase, EC 2.1.2.1
   (6R)-5,10-methylenetetrahydrofolate + H2O + glycine <-> L-serine + (6S)-5,6,7,8-tetrahydrofolate  (intracellular)
   Genes: glyA [BMEI1191] or BMEI1192 or gcvT [BMEII0559]

16. S-aminomethyldihydrolipoylprotein:(6S)-tetrahydrofolate aminomethyltransferase (ammonia-forming), EC 2.1.2.10
   NH4(+) + dihydrolipoylprotein + (6R)-5,10-methylenetetrahydrofolate <-> (6S)-5,6,7,8-tetrahydrofolate + S(8)-aminomethyldihydrolipoylprotein  (intracellular)
   Genes: gcvT [BMEII0559] or glyA [BMEI1191] or BMEI1192

17. 10-Formyltetrahydrofolate amidohydrolase, EC 3.5.1.10
   H2O + 10-formyltetrahydrofolate(2-) <-> H(+) + formate + (6S)-5,6,7,8-tetrahydrofolate  (intracellular)
   Genes: purU [BMEII0387]

18. Formate:tetrahydrofolate ligase (ADP-forming), EC 3.5.4.9, 6.3.4.3
   ATP + formate + (6S)-5,6,7,8-tetrahydrofolate <-> 10-formyltetrahydrofolate(2-) + ADP + phosphate  (intracellular)
   Genes: purH [BMEI0233] or purN [BMEI1241]

19. 5,10-Methenyltetrahydrofolate 5-hydrolase (decyclizing), EC 3.5.4.9, 6.3.4.3
   H2O + (6R)-5,10-methenyltetrahydrofolate <-> H(+) + 10-formyltetrahydrofolate(2-)  (intracellular)
   Genes: folD [BMEII0510]

20. 10-Formyltetrahydrofolate:L-methionyl-tRNA N-formyltransferase, EC 2.1.2.9
   (6S)-5,6,7,8-tetrahydrofolate + N-formylmethionyl-tRNA(fMet) <-> 10-formyltetrahydrofolate(2-) + Met-tRNA(Met)  (intracellular)
   Genes: fmt [BMEII0265]

21. 5,6,7,8-tetrahydrofolate:NADP+ oxidoreductase, EC 1.5.1.3
   2 H(+) + 2 NADPH + folate <-> 2 NADP(+) + (6S)-5,6,7,8-tetrahydrofolate  (intracellular)
   Genes: BME_RS03035 [BMEI0609]

22. 5,10-methylenetetrahydrofolate:NADP+ oxidoreductase, EC 1.5.1.5
   (6R)-5,10-methylenetetrahydrofolate + NADP(+) <-> (6R)-5,10-methenyltetrahydrofolate + NADPH  (intracellular)
   Genes: folD [BMEII0510]

23. 5-Formyltetrahydrofolate cyclo-ligase (ADP-forming), EC 6.3.3.2
   H(+) + ATP + 5-Formyltetrahydrofolate <-> H(+) + (6R)-5,10-methenyltetrahydrofolate + ADP + phosphate  (intracellular)
   Genes: BME_RS01525 [BMEI0315]

24. S-Aminomethyldihydrolipoylprotein:(6S)-tetrahydrofolate aminomethyltransferase (ammonia-forming), EC 2.1.2.10
   H2O + (6R)-5,10-methenyltetrahydrofolate <-> H(+) + 5-Formyltetrahydrofolate  (intracellular)
   Genes: gcvT [BMEII0559]

25. 5-Formiminotetrahydrofolate:L-glutamate N-formiminotransferase, EC 2.1.2.5, 4.3.1.4
   L-glutamate + 5-formimidoyltetrahydrofolate(2-) <-> N-formimidoyl-L-glutamate(1-) + (6S)-5,6,7,8-tetrahydrofolate  (intracellular)
   Genes: hutG [BMEII0366]

26. 5,10-Methylenetetrahydrofolate:D-alanine 2-hydroxymethyltransferase, EC 2.1.2.7
   D-alanine zwitterion + (6R)-5,10-methylenetetrahydrofolate + H2O <-> 2-methylserine zwitterion + (6S)-5,6,7,8-tetrahydrofolate  (intracellular)
   Genes: glyA [BMEI1191] or BMEI1192 or gcvT [BMEII0559]

Subsystem: One carbon pool by folate